Methylglyoxal Metabolism in an organism or community that the file does not name
Subsystem of SRR9221899.asm1 (Gibbons-Lab/2021_microbiome_course_data), a genome-scale metabolic model of an organism or community that the file does not name. It holds 5 reactions and 10 genes.
The model file names no subsystems; reactions are grouped by the subsystem or pathway that their identifiers have in BiGG, VMH, KEGG or MetaCyc, so a group may be only a fragment of its pathway.

1. Aminoacetone:oxygen oxidoreductase(deaminating)(flavin-containing), EC 1.4.3.21, 1.4.3.4, 1.4.3.6
   Aminoacetone + H2O + O2 -> Hydrogen peroxide + Methylglyoxal + Ammonium  (cytosol)
   Rhea 28186, 28187; KEGG R02529; MetaNetX MNXR95149

2. Aldose reductase (methylglyoxal), EC 1.1.1.-
   H+ + Methylglyoxal + NADPH -> Acetol cytosol + NADP+  (cytosol)
   Genes: k79_100_176 or k79_111_17 or k79_35_102 or k79_42_17 or k79_42_20 or k79_83_69 or k79_93_3
   Rhea 27986, 27987; KEGG R02528; MetaNetX MNXR95788

3. D-Lactaldehyde:NAD+ 1-oxidoreductase, EC 1.1.1.78, 1.1.1.79
   H+ + Methylglyoxal + NADH -> D-Lactaldehyde + NAD+  (cytosol)
   Genes: k79_35_102 or k79_6_40
   Rhea 24528, 24529; KEGG R02527; MetaNetX MNXR101008

4. Lacaldehyde reductase (R-propane-1,2-diol forming), EC 1.1.1.77
   H+ + D-Lactaldehyde + NADH <-> (R)-Propane-1,2-diol + NAD+  (cytosol)
   Genes: k79_35_102 or k79_71_55
   Rhea 23872, 23873; KEGG R03080; MetaNetX MNXR95713

5. Methylglyoxal synthase, EC 4.2.3.3
   Dihydroxyacetone phosphate -> Methylglyoxal + Phosphate  (cytosol)
   Genes: k79_12_67 (can also be spontaneous)
   Rhea 17937, 17938; KEGG R01016; MetaNetX MNXR101551

Genes: k79_100_176, k79_111_17, k79_35_102, k79_42_17, k79_42_20, k79_83_69, k79_93_3, k79_6_40, k79_71_55, k79_12_67